One subsystem of KBase model GCF_000192865.1, a genome-scale metabolic model of Marinomonas mediterranea MMB-1: 3 reactions and 5 genes.
The model file names no subsystems; reactions are grouped by the subsystem or pathway that their identifiers have in BiGG, VMH, KEGG or MetaCyc, so a group may be only a fragment of its pathway.

1. (S)-3-hydroxyacyl-CoA:NAD+ oxidoreductase, EC 1.1.1.157, 1.1.1.35
   NAD + 4 H+ + (3S)-3-Hydroxyadipyl-CoA <-> NADH + 3-Oxoadipyl-CoA  (cytosol)
   Genes: MARME_RS14540 and MARME_RS13090

2. L-Phenylalanine:2-oxoglutarate aminotransferase, EC 2.6.1.1, 2.6.1.5, 2.6.1.57
   2-Oxoglutarate + L-Phenylalanine <-> L-Glutamate + Phenylpyruvate  (cytosol)
   Genes: MARME_RS16755 or MARME_RS05070

3. Phenylpyruvate:oxygen oxidoreductase (hydroxylating,decarboxylating), EC 1.13.11.27
   O2 + Phenylpyruvate -> CO2 + 2-Hydroxyphenylacetate  (cytosol)
   Genes: MARME_RS07165

Genes: MARME_RS07165, MARME_RS14540, MARME_RS13090, MARME_RS16755, MARME_RS05070

Subsystem: Phenylalanine metabolism